Organism: Mus musculus
Category: Metabolite Pathway / Metabolic
Propagated by homology from PW036337

Description
A triglyceride (TG, triacylglycerol, TAG, or triacylglyceride) is an ester derived from glycerol and three fatty acids. Triglycerides are the main constituents of body fat in humans and other animals, as well as vegetable fat. They are also present in the blood to enable the bidirectional transference of adipose fat and blood glucose from the liver, and are a major component of human skin oils. (Wikipedia) De novo biosynthesis of triglycerides is also known as the phosphatidic acid pathway, and it is mainly associated with the liver and adipose tissue. All membrane-localized enzymes are coloured dark green in the image. First, dihydroxyacetone phosphate (or glycerone phosphate) from glycolysis is used by the cytosolic enzyme glycerol-3-phosphate dehydrogenase [NAD(+)] to synthesize sn-glycerol 3-phosphate. Second, the mitochondrial outer membrane enzyme glycerol-3-phosphate acyltransferase esterifies an acyl-group to the sn-1 position of sn-glycerol 3-phosphate to form 1-acyl-sn-glycerol 3-phosphate (lysophosphatidic acid or LPA). The next three steps are localized to the endoplasmic reticulum membrane. The enzyme 1-acyl-sn-glycerol-3-phosphate acyltransferase converts LPA into phosphatidic acid (1,2-diacyl-sn-glycerol 3-phosphate) by esterifying an acyl-group to the sn-2 position of the glycerol backbone. Next, magnesium-dependent phosphatidate phosphatase catalyzes the conversion of phosphatidic acid into diacylglycerol. Last, the enzyme diacylglycerol O-acyltransferase synthesizes triacylglycerol from diacylglycerol and a fatty acyl-CoA.

Reactions among these elements
1. Dihydroxyacetone phosphate + NADH => Glycerol 3-phosphate + NAD; catalysed by Glycerol-3-phosphate dehydrogenase [NAD(+)], cytoplasmic (Gpd1)
2. Heneicosanoyl-CoA + Glycerol 3-phosphate => Coenzyme A + LysoPA(21:0/0:0); catalysed by Glycerol-3-phosphate acyltransferase (Gpam)
3. LysoPA(21:0/0:0) + Nonadecanoyl-CoA => Coenzyme A + PA(21:0/19:0); catalysed by 1-Acyl-sn-glycerol-3-phosphate acyltransferase
4. PA(21:0/19:0) + Water => DG(21:0/19:0/0:0) + Phosphate; catalysed by Phosphatidate phosphatase
5. DG(21:0/19:0/0:0) + Anteisoheptadecanoyl-CoA => TG(21:0/19:0/a-17:0) + Coenzyme A; catalysed by Diacylglycerol O-acyltransferase

Proteins
Glycerol-3-phosphate dehydrogenase [NAD(+)], cytoplasmic (Gpd1, P13707); Glycerol-3-phosphate dehydrogenase [NAD(+)], cytoplasmic (Gpd1, Q5DTS5); Glycerol-3-phosphate acyltransferase; 1-acyl-sn-glycerol-3-phosphate acyltransferase

Genes in the diagram
Gpam, Agpat1, Lpin1, Dgat1

Metabolites
Anteisoheptadecanoyl-CoA; Coenzyme A; DG(21:0/19:0/0:0); Dihydroxyacetone phosphate; Glycerol 3-phosphate; Heneicosanoyl-CoA; Hydrogen Ion; LysoPA(21:0/0:0); NAD; NADH; Nonadecanoyl-CoA; PA(21:0/19:0); Phosphate; TG(21:0/19:0/a-17:0); Water

References
PMID 3027100, PMID 3755721, PMID 3015943, PMID 1721057, PMID 16682971, PMID 16141072, PMID 9299423, PMID 14656967, PMID 15367102, PMID 11792863, PMID 11138012, PMID 9789033

Pathway: De Novo Triacylglycerol Biosynthesis TG(21:0/19:0/a-17:0) (SMP0141658, PW143326)